Citric Acid Cycle in Saccharomyces cerevisiae S288C
Subsystem of 160422_test (tlawrence3/Tasmanian-Devil), a genome-scale metabolic model of Saccharomyces cerevisiae S288C. It holds 16 reactions and 24 genes.
The model file names no subsystems; reactions are grouped by the subsystem or pathway that their identifiers have in BiGG, VMH, KEGG or MetaCyc, so a group may be only a fragment of its pathway.

reaction | equation | compartment | EC | gene rule | PMID
R_ACONT: Aconitate hydratase | Citrate <-> Isocitrate | cytosol | 4.2.1.3 | ACO1 | -
R_ICDHy | Isocitrate + NADP+ -> 2_Oxoglutarate + CO2 + Nicotinamide adenine dinucleotide phosphate reduced | cytosol | - | IDP2 | -
R_CSp: Citrate synthase | Acetyl_CoA + H2O + Oxaloacetate -> Citrate + Coenzyme_A + H | peroxisome | 2.3.3.1, 2.3.3.16, 2.3.3.3 | CIT2 | -
R_FUM: Fumarase | Fumarate + H2O <-> L_Malate | cytosol | 4.2.1.2 | FUM1 | -
R_MDH: Malate dehydrogenase | L_Malate + NAD+ <-> H + Nicotinamide adenine dinucleotide reduced + Oxaloacetate | cytosol | 1.1.1.299, 1.1.1.37 | MDH2 | -
R_SUCD1m: Succinate dehydrogenase | FAD + Succinate <-> FADH2 + Fumarate | mitochondrion | 1.3.5.1 | (SDH3 and SDH1 and SDH2 and SHH4) or (SDH4 and SDH1 and SDH2 and SHH3) or (SDH4 and SDH9 and SDH3 and SDH2) or (SDH4 and SDH3 and SDH1 and SDH2) | -
R_FUMm: Fumarase  mitochondrial | Fumarate + H2O <-> L_Malate | mitochondrion | 4.2.1.2 | FUM1 | -
R_MDHm: Malate dehydrogenase  mitochondrial | L_Malate + NAD+ <-> H + Nicotinamide adenine dinucleotide reduced + Oxaloacetate | mitochondrion | 1.1.1.299, 1.1.1.37 | MDH1 | -
R_CSm: Citrate synthase | Acetyl_CoA + H2O + Oxaloacetate -> Citrate + Coenzyme_A + H | mitochondrion | 2.3.3.1, 2.3.3.16, 2.3.3.3 | CIT1 or CIT3 | -
R_ACONTm: Aconitate hydratase | Citrate <-> Isocitrate | mitochondrion | 4.2.1.3 | ACO1 or ACO2 | -
R_ICDHxm: Isocitrate dehydrogenase  NAD | Isocitrate + NAD+ -> 2_Oxoglutarate + CO2 + Nicotinamide adenine dinucleotide reduced | mitochondrion | 1.1.1.286, 1.1.1.41 | IDH1 and IDH2 | -
R_AKGDam: Oxoglutarate dehydrogenase  lipoamide | 2_Oxoglutarate + H + Lipoamide <-> CO2 + S_Succinyldihydrolipoamide | mitochondrion | 1.2.4.2 | KGD1 and KGD2 and LPD1 | -
R_AKGDbm: Oxoglutarate dehydrogenase  dihydrolipoamide S succinyltransferase | Coenzyme_A + S_Succinyldihydrolipoamide -> Dihydrolipoamide + Succinyl_CoA | mitochondrion | 2.3.1.61 | KGD1 and KGD2 and LPD1 | -
R_SUCOASm: Succinate  CoA ligase  ADP forming | ATP + Coenzyme_A + Succinate <-> ADP + Phosphate + Succinyl_CoA | mitochondrion | 6.2.1.5 | LSC2 and LSC1 | -
R_ICDHym: Isocitrate dehydrogenase  NADP | Isocitrate + NADP+ -> 2_Oxoglutarate + CO2 + Nicotinamide adenine dinucleotide phosphate reduced | mitochondrion | 1.1.1.42 | IDP1 | -
R_SUCD2_u6m: Succinate dehydrogenase  ubiquinone 6   mitochondrial | Ubiquinone_6 + Succinate <-> Fumarate + Ubiquinol_6 | mitochondrion | 1.3.5.1 | (SDH4 and SDH3 and SDH1 and SDH2) or (SDH3 and SDH1 and SDH2 and SHH4) or (SDH4 and SDH1 and SDH2 and SHH3) or (SDH4 and SDH9 and SDH3 and SDH2) | -